One subsystem of Path2Models BMID000000140866, a genome-scale metabolic model of Calditerrivibrio nitroreducens (strain DSM 19672 / NBRC 101217 / Yu37-1): 21 reactions and 16 genes.
The model assigns no subsystems; reactions are grouped by the KEGG pathway of their KEGG reaction, so a group may be only a fragment of its pathway. Arrows are two-way because the pipeline did not curate directions.

1. 5,10-methylenetetrahydrofolate,NADPH:dUMP C-methyltransferase, EC 2.1.1.148
   H(+) + (6R)-5,10-methylenetetrahydrofolate + dUMP + NADPH <=> dTMP + NADP(+) + (6S)-5,6,7,8-tetrahydrofolate  (intracellular)
   Genes: Calni_0294 or MetaCyc_GHD1_298_MONOMER
   KEGG R06613

2. 5,10-Methylenetetrahydrofolate:dUMP C-methyltransferase, EC 2.1.1.45
   (6R)-5,10-methylenetetrahydrofolate + dUMP <=> dTMP + dihydrofolate(2-)  (intracellular)
   KEGG R02101

3. 5,6,7,8-tetrahydrofolate:NADP+ oxidoreductase, EC 1.5.1.3
   H(+) + dihydrofolate(2-) + NADPH <=> NADP(+) + (6S)-5,6,7,8-tetrahydrofolate  (intracellular)
   KEGG R00939

4. 5-methyltetrahydrofolate:NADP+ oxidoreductase, EC 1.5.1.20, 1.7.99.5
   H(+) + (6R)-5,10-methylenetetrahydrofolate + NADPH <=> 5-methyltetrahydrofolate(2-) + NADP(+)  (intracellular)
   Genes: Calni_1364
   KEGG R01224

5. 5-Methyltetrahydrofolate:L-homocysteine S-methyltransferase, EC 2.1.1.13, 2.1.1.14
   L-methionine zwitterion + (6S)-5,6,7,8-tetrahydrofolate <=> homocysteine zwitterion + 5-methyltetrahydrofolate(2-)  (intracellular)
   Genes: Calni_0247 or MetaCyc_GHD1_250_MONOMER
   KEGG R00946

6. 5-methyltetrahydrofolate:NAD+ oxidoreductase, EC 1.5.1.20
   H(+) + NADH(2-) + (6R)-5,10-methylenetetrahydrofolate <=> 5-methyltetrahydrofolate(2-) + NAD(+)  (intracellular)
   Genes: Calni_1364 or MetaCyc_GHD1_1397_MONOMER
   KEGG R07168

7. 5-methyltetrahydrofolate:ferredoxin oxidoreductase, EC 1.5.7.1
   2 H(+) + 2 reduced ferredoxin + (6R)-5,10-methylenetetrahydrofolate <=> 2 oxidized ferredoxin + 5-methyltetrahydrofolate(2-)  (intracellular)
   Genes: Calni_1364
   KEGG R01217

8. Trimethylsulfonium:tetrahydrofolate N-methyltransferase, EC 2.1.1.19
   H(+) + 5-methyltetrahydrofolate(2-) + dimethyl sulfide <=> trimethylsulfonium + (6S)-5,6,7,8-tetrahydrofolate  (intracellular)
   KEGG R02573

9. 10-Formyltetrahydrofolate:5'-phosphoribosylglycinamide formyltransferase, EC 2.1.2.2
   H(+) + N(2)-formyl-N(1)-(5-phospho-D-ribosyl)glycinamide(2-) + (6S)-5,6,7,8-tetrahydrofolate <=> 10-formyltetrahydrofolate(2-) + N(1)-(5-phospho-D-ribosyl)glycinamide(1-)  (intracellular)
   Genes: Calni_0660 or Calni_1080 or MetaCyc_GHD1_673_MONOMER
   KEGG R04325

10. 10-Formyltetrahydrofolate:5'-phosphoribosyl-5-amino-4-imidazolecarboxamide formyltransferase, EC 2.1.2.3
   10-formyltetrahydrofolate(2-) + 5-amino-1-(5-phospho-D-ribosyl)imidazole-4-carboxamide(2-) <=> 5-formamido-1-(5-phospho-D-ribosyl)imidazole-4-carboxamide(2-) + (6S)-5,6,7,8-tetrahydrofolate  (intracellular)
   Genes: Calni_1080 or Calni_0660 or MetaCyc_GHD1_1101_MONOMER
   KEGG R04560

11. 5,10-Methylenetetrahydrofolate:glycine hydroxymethyltransferase, EC 2.1.2.1
   (6R)-5,10-methylenetetrahydrofolate + H2O + glycine <=> L-serine + (6S)-5,6,7,8-tetrahydrofolate  (intracellular)
   Genes: Calni_0592 or MetaCyc_GHD1_602_MONOMER
   KEGG R00945

12. R04326, EC 2.1.2.2
   H2O + N(1)-(5-phospho-D-ribosyl)glycinamide(1-) + (6R)-5,10-methenyltetrahydrofolate <=> 2 H(+) + N(2)-formyl-N(1)-(5-phospho-D-ribosyl)glycinamide(2-) + (6S)-5,6,7,8-tetrahydrofolate  (intracellular)
   Genes: Calni_0660
   KEGG R04326

13. 10-Formyltetrahydrofolate:L-methionyl-tRNA N-formyltransferase, EC 2.1.2.9
   (6S)-5,6,7,8-tetrahydrofolate + N-formylmethionyl-tRNA(fMet) <=> 10-formyltetrahydrofolate(2-) + Met-tRNA(Met)  (intracellular)
   Genes: Calni_0073
   KEGG R03940

14. 5,10-Methenyltetrahydrofolate 5-hydrolase (decyclizing), EC 3.5.4.9, 6.3.4.3
   H2O + (6R)-5,10-methenyltetrahydrofolate <=> H(+) + 10-formyltetrahydrofolate(2-)  (intracellular)
   Genes: Calni_0007 or MetaCyc_GHD1_7_MONOMER
   KEGG R01655

15. Formate:tetrahydrofolate ligase (ADP-forming), EC 3.5.4.9, 6.3.4.3
   ATP + formate + (6S)-5,6,7,8-tetrahydrofolate <=> 10-formyltetrahydrofolate(2-) + ADP + phosphate  (intracellular)
   Genes: Calni_0660 or Calni_1080 or MetaCyc_GHD1_7_MONOMER
   KEGG R00943

16. 10-Formyltetrahydrofolate amidohydrolase, EC 3.5.1.10
   H2O + 10-formyltetrahydrofolate(2-) <=> H(+) + formate + (6S)-5,6,7,8-tetrahydrofolate  (intracellular)
   KEGG R00944

17. 5,10-Methylenetetrahydrofolate:D-alanine 2-hydroxymethyltransferase, EC 2.1.2.7
   D-alanine zwitterion + (6R)-5,10-methylenetetrahydrofolate + H2O <=> 2-methylserine zwitterion + (6S)-5,6,7,8-tetrahydrofolate  (intracellular)
   Genes: Calni_0592
   KEGG R01225

18. S-aminomethyldihydrolipoylprotein:(6S)-tetrahydrofolate aminomethyltransferase (ammonia-forming), EC 2.1.2.10
   NH4(+) + dihydrolipoylprotein + (6R)-5,10-methylenetetrahydrofolate <=> (6S)-5,6,7,8-tetrahydrofolate + S(8)-aminomethyldihydrolipoylprotein  (intracellular)
   Genes: Calni_0592
   KEGG R04125

19. 5,10-methylenetetrahydrofolate:NAD+ oxidoreductase, EC 1.5.1.15, 1.5.1.5
   (6R)-5,10-methylenetetrahydrofolate + NAD(+) <=> NADH(2-) + (6R)-5,10-methenyltetrahydrofolate  (intracellular)
   Genes: Calni_0007 or MetaCyc_GHD1_7_MONOMER
   KEGG R01218

20. 5,10-methylenetetrahydrofolate:NADP+ oxidoreductase, EC 1.5.1.5
   (6R)-5,10-methylenetetrahydrofolate + NADP(+) <=> (6R)-5,10-methenyltetrahydrofolate + NADPH  (intracellular)
   Genes: Calni_0007 or MetaCyc_GHD1_7_MONOMER
   KEGG R01220

21. 5-Formyltetrahydrofolate cyclo-ligase (ADP-forming), EC 6.3.3.2
   H(+) + ATP + 5-Formyltetrahydrofolate <=> H(+) + (6R)-5,10-methenyltetrahydrofolate + ADP + phosphate  (intracellular)
   Genes: Calni_0333
   KEGG R02301

Subsystem: One carbon pool by folate